# Cardiolipin Biosynthesis CL(a-13:0/a-25:0/i-16:0/i-17:0) (SMP0045125, PW046029)

Organism: Homo sapiens
Category: Disease

## Description
Cardiolipin (CL) is an important component of the inner mitochondrial membrane where it constitutes about 20% of the total lipid composition. It is essential for the optimal function of numerous enzymes that are involved in mitochondrial energy metabolism. (Wikipedia) Cardiolipin biosynthesis occurs mainly in the mitochondria, but there also exists an alternative synthesis route for CDP-diacylglycerol that takes place in the endoplasmic reticulum. This second route may supplement this pathway. All membrane-localized enzymes are coloured dark green in the image. First, dihydroxyacetone phosphate (or glycerone phosphate) from glycolysis is used by the cytosolic enzyme glycerol-3-phosphate dehydrogenase [NAD(+)] to synthesize sn-glycerol 3-phosphate. Second, the mitochondrial outer membrane enzyme glycerol-3-phosphate acyltransferase esterifies an acyl-group to the sn-1 position of sn-glycerol 3-phosphate to form 1-acyl-sn-glycerol 3-phosphate (lysophosphatidic acid or LPA). Third, the enzyme 1-acyl-sn-glycerol-3-phosphate acyltransferase converts LPA into phosphatidic acid (PA or 1,2-diacyl-sn-glycerol 3-phosphate) by esterifying an acyl-group to the sn-2 position of the glycerol backbone. PA is then transferred to the inner mitochondrial membrane to continue cardiolipin synthesis. Fourth, magnesium-dependent phosphatidate cytidylyltransferase catalyzes the conversion of PA into CDP-diacylglycerol. Fifth, CDP-diacylglycerol--glycerol-3-phosphate 3-phosphatidyltransferase synthesizes phosphatidylglycerophosphate (PGP). Sixth, phosphatidylglycerophosphatase and protein-tyrosine phosphatase dephosphorylates PGP to form phosphatidylglycerol (PG). Last, cardiolipin synthase catalyzes the synthesis of cardiolipin by transferring a phosphatidyl group from a second CDP-diacylglycerol to PG. It requires a divalent metal cation cofactor. Newly synthesized cardiolipins undergo remodeling, a process carried out by the enzyme tafazzin. A mutated tafazzin gene disrupts this post-synthetic remodeling and causes Barth syndrome (BTHS), an X-linked human disease (PMID: 16973164). BTHS patients seem to lack acyl specificity and consequently, many potential cardiolipin species can exist (PMID: 16226238).

## Reactions and transport
1. NADH + Dihydroxyacetone phosphate + Hydrogen Ion => NAD + Glycerol 3-phosphate; enzyme: Glycerol-3-phosphate dehydrogenase [NAD(+)], cytoplasmic (GPD1)
2. Anteisotridecanoyl-CoA + Glycerol 3-phosphate => Coenzyme A + LPA(a-13:0/0:0); enzyme: Glycerol-3-phosphate acyltransferase 1, mitochondrial (GPAM)
3. Anteisopentacosanoyl-CoA + LPA(a-13:0/0:0) => Coenzyme A + PA(a-13:0/a-25:0); enzyme: 1-acyl-sn-glycerol-3-phosphate acyltransferase epsilon (AGPAT5)
4. Cytidine triphosphate + PA(a-13:0/a-25:0) => CDP-DG(a-13:0/a-25:0) + Pyrophosphate; enzyme: Phosphatidate cytidylyltransferase 2 (CDS2); EC 2.7.7.41
5. CDP-DG(a-13:0/a-25:0) + Glycerol 3-phosphate => PGP(a-13:0/a-25:0) + Cytidine monophosphate; enzyme: CDP-diacylglycerol--glycerol-3-phosphate 3-phosphatidyltransferase, mitochondrial (PGS1); EC 2.7.8.5
6. PGP(a-13:0/a-25:0) + Water => PG(a-13:0/a-25:0) + Phosphate; enzyme: Phosphatidylglycerophosphatase and protein-tyrosine phosphatase 1 (PTPMT1)
7. PG(a-13:0/a-25:0) + CDP-DG(i-16:0/i-17:0) => Cytidine monophosphate + CL(a-13:0/a-25:0/i-16:0/i-17:0); enzyme: Cardiolipin synthase (CRLS1)

## Linked pathways
Glycolysis via Dihydroxyacetone phosphate

## Proteins
Phosphatidate cytidylyltransferase 2 (CDS2, O95674); Cardiolipin synthase (CRLS1, Q9UJA2); CDP-diacylglycerol--glycerol-3-phosphate 3-phosphatidyltransferase, mitochondrial (PGS1, Q32NB8); Glycerol-3-phosphate acyltransferase 1, mitochondrial (GPAM, Q9HCL2); Glycerol-3-phosphate dehydrogenase [NAD(+)], cytoplasmic (GPD1, P21695); Phosphatidylglycerophosphatase and protein-tyrosine phosphatase 1 (PTPMT1, Q8WUK0); 1-acyl-sn-glycerol-3-phosphate acyltransferase epsilon (AGPAT5, Q9NUQ2)

## Metabolites
Anteisopentacosanoyl-CoA; Anteisotridecanoyl-CoA; CDP-DG(a-13:0/a-25:0); CDP-DG(i-16:0/i-17:0); CL(a-13:0/a-25:0/i-16:0/i-17:0); Coenzyme A; Cytidine monophosphate; Cytidine triphosphate; Dihydroxyacetone phosphate; Glycerol 3-phosphate; Hydrogen Ion; LPA(a-13:0/0:0); NAD; NADH; PA(a-13:0/a-25:0); PG(a-13:0/a-25:0); PGP(a-13:0/a-25:0); Phosphate; Pyrophosphate; Water

## References
PMID 16678169, PMID 21173190, PMID 22409430, PMID 18238778, PMID 16460752, PMID 24549054, PMID 7772607, PMID 14702039, PMID 17974005